907262.3 (emmamglass/bacterialvaginosis_interactions): Lysine biosynthesis
Organism: Gardnerella vaginalis 41V
3 reactions and 6 genes.
The model file names no subsystems; reactions are grouped by the subsystem or pathway that their identifiers have in BiGG, VMH, KEGG or MetaCyc, so a group may be only a fragment of its pathway.
Identifiers like sgo:SGO_0459 are KEGG genes, often of other species, which seem to stand in for this genome's matching genes.

reaction | equation | compartment | EC | gene rule | PMID
rxn01973_c: N-Succinyl-LL-2,6-diaminoheptanedioate amidohydrolase | N-Succinyl-L-2,6-diaminopimelate + H2O <-> Succinate + LL-2,6-Diaminopimelate | cytosol | 3.5.1.18 | sgo:SGO_0459 | -
rxn02011_c: Udp-N-Acetylmuramoyl-L-Alanyl-D-Glutamate:(L)-Meso-2,6-Diaminoheptanedioate Gamma-Ligase (Adp-Forming) | meso-2,6-Diaminopimelate + UDP-N-acetylmuramoyl-L-alanyl-D-glutamate + ATP -> UDP-N-acetylmuramoyl-L-alanyl-D-gamma-glutamyl-meso-2-6-diaminopimelate + ADP + Phosphate + H+ | cytosol | 6.3.2.13 | smur:BWP33_05770 or sanw:G7063_06460 or blo:BL1356 | -
rxn13914_c: UDP-N-acetylmuramoyl-L-alanyl-D-glutamyl-meso-2,6-diaminopimeloyl-D-alanyl-D-alanine synthetase | ATP + Ala-Ala + UDP-N-acetylmuramoyl-L-alanyl-D-gamma-glutamyl-meso-2-6-diaminopimelate <-> ADP + Phosphate + H+ + UDP-N-acetylmuramoyl-L-alanyl-D-glutamyl-6-carboxy-L-lysyl-D-alanyl- D-alanine | cytosol | 6.3.2.10, 6.3.2.15 | gvg:HMPREF0421_20470 or slac:SKTS_14590 | -

Genes: sgo:SGO_0459, smur:BWP33_05770, sanw:G7063_06460, blo:BL1356, gvg:HMPREF0421_20470, slac:SKTS_14590